Taurine and hypotaurine metabolism in Cronobacter sakazakii ES15
Subsystem of Path2Models BMID000000142503, a genome-scale metabolic model of Cronobacter sakazakii ES15. It holds 6 reactions and 8 genes.
The model assigns no subsystems; reactions are grouped by the KEGG pathway of their KEGG reaction, so a group may be only a fragment of its pathway. Arrows are two-way because the pipeline did not curate directions.

- CO(2) + ammonioacetaldehyde + succinate(2-) + HSO(3)(-) ⇌ 2-oxoglutarate + taurine + dioxygen in the intracellular. Taurine, 2-oxoglutarate:O2 oxidoreductase (sulfite-forming) (EC 1.14.11.17), encoded by ES15_2037 or ES15_3019.
- H2O + NAD(+) + L-glutamate ⇌ H(+) + NADH(2-) + NH4(+) + 2-oxoglutarate in the intracellular. L-glutamate:NAD+ oxidoreductase (deaminating) (EC 1.4.1.2, 1.4.1.3, 1.4.1.4), encoded by ES15_3555 or ES15_3556.
- H2O + L-alanine zwitterion + NAD(+) ⇌ H(+) + NADH(2-) + NH4(+) + pyruvate in the intracellular. L-Alanine:NAD+ oxidoreductase (deaminating) (EC 1.4.1.1), encoded by ES15_1184.
- taurine + (5-L-Glutamyl)-peptide ⇌ a peptide + 5-Glutamyl-taurine in the intracellular. (5-L-glutamyl)-peptide:taurine 5-glutamyltransferase (EC 2.3.2.2), encoded by ES15_0229.
- CoA + acetyl phosphate(2-) ⇌ acetyl-CoA(4-) + phosphate in the intracellular. acetyl-CoA:phosphate acetyltransferase (EC 2.3.1.8), encoded by ES15_1177.
- acetyl phosphate(2-) + ADP ⇌ acetate + ATP in the intracellular. ATP:acetate phosphotransferase (EC 2.7.2.1, 2.7.2.15), encoded by ES15_1178.